Cardiolipin Biosynthesis CL(14:1(11Z)/14:1(11Z)/15:1(11Z)/25:0) (PW009372)

Organism: Saccharomyces cerevisiae S288C
Source: YMDB

Proteins:
Probable 1-acyl-sn-glycerol-3-phosphate acyltransferase (SLC1, YDL052C, P33333); Glycerol-3-phosphate O-acyltransferase 1 (GPT1, YBL011W, P32784); Glycerol-3-phosphate O-acyltransferase 2 (GPT2, YKR067W, P36148); Lysophospholipid acyltransferase (ALE1, YOR175C, Q08548); CDP-diacylglycerol--glycerol-3-phosphate 3-phosphatidyltransferase (PGS1, YCL004W, P25578); Phosphatidate cytidylyltransferase (CDS1, YBR029C, P38221); Cardiolipin synthase (CRD1, YDL142C, Q07560); Lipase 5 (TGL5, YOR081C, Q12043); Lipase 4 (TGL4, YKR089C, P36165); Phosphatidylglycerophosphatase GEP4, mitochondrial (GEP4, YHR100C, P38812); Taz1p (N1NWI7); Cld1p (N1P9W4); Mitochondrial distribution and morphology protein 35 (MDM35, YKL053C-A, O60200); Mitochondrial distribution and morphology protein 10 (MDM10, YAL010C, P18409); Maintenance of mitochondrial morphology protein 1 (MMM1, YLL006W, P41800); Mitochondrial distribution and morphology protein 34 (MDM34, YGL219C, P53083); Phosphatidate cytidylyltransferase, mitochondrial (TAM41, YGR046W, P53230); Protein UPS1, mitochondrial (UPS1, YLR193C, Q05776); Lysophosphatidic acid:oleoyl-CoA acyltransferase 1 (LOA1, YPR139C, Q06508); Mitochondrial distribution and morphology protein 12 (MDM12, YOL009C, Q92328)

Metabolites:
Coenzyme A; Glycerol 3-phosphate; Pyrophosphate; LPA(16:0/0:0); Cytidine triphosphate; Palmityl-CoA; Dihydroxyacetone phosphate; Cytidine monophosphate; NADPH; NADP; hexadec-2-enoyl-CoA; palmitoyl-CoA; hydron; water; phosphate; PA(16:0/16:1(9Z)); CL(14:1(11Z)/14:1(11Z)/15:1(11Z)/25:0); 1-MLCL(0:0/16:0/16:0/16:0); 2-MLCL(16:0/16:0/16:0/0:0); CDP-DG(14:1(11Z)/14:1(11Z)); CDP-DG(15:1(11Z)/25:0); PA(14:1(11Z)/14:1(11Z)); PGP(16:0/16:0); PG(16:0/16:0); Glycerone phosphate

Reactions of these enzymes among the pathway's metabolites:
1. PA(14:1(11Z)/14:1(11Z)) + Hydrogen Ion + Cytidine triphosphate => Pyrophosphate + CDP-DG(14:1(11Z)/14:1(11Z)); enzyme: Phosphatidate cytidylyltransferase (CDS1), Phosphatidate cytidylyltransferase, mitochondrial (TAM41)
2. CDP-DG(14:1(11Z)/14:1(11Z)) + Glycerol 3-phosphate => PGP(16:0/16:0) + Hydrogen Ion + Cytidine monophosphate; enzyme: CDP-diacylglycerol--glycerol-3-phosphate 3-phosphatidyltransferase (PGS1)
3. PGP(16:0/16:0) + water => phosphate + PG(16:0/16:0); enzyme: Phosphatidylglycerophosphatase GEP4, mitochondrial (GEP4)
4. PG(16:0/16:0) + CDP-DG(15:1(11Z)/25:0) => Cytidine monophosphate + Hydrogen Ion + CL(14:1(11Z)/14:1(11Z)/15:1(11Z)/25:0); enzyme: Cardiolipin synthase (CRD1)
5. CL(14:1(11Z)/14:1(11Z)/15:1(11Z)/25:0) => 1-MLCL(0:0/16:0/16:0/16:0); enzyme: Cld1p (N1P9W4)
6. 2-MLCL(16:0/16:0/16:0/0:0) => CL(14:1(11Z)/14:1(11Z)/15:1(11Z)/25:0); enzyme: Taz1p (N1NWI7)